One subsystem of Prokaryote_Universal (emmamglass/reconstructor), a genome-scale metabolic model of an organism or community that the file does not name: 4 reactions.
The model file names no subsystems; reactions are grouped by the subsystem or pathway that their identifiers have in BiGG, VMH, KEGG or MetaCyc, so a group may be only a fragment of its pathway.

1. ergosterol O-acyltransferase, EC 2.3.1.26
   Ergosterol + cis-octadec-9-enoyl-coa <=> CoA + 22E-ergosta-5,7,22-trien-3beta-yl (9Z)-octadec-9-enoate  (cytosol)

2. ergosterol esterase
   H2O + 22E-ergosta-5,7,22-trien-3beta-yl (9Z)-octadec-9-enoate <=> H+ + Oleate + Ergosterol  (cytosol)

3. lanosterol esterase, EC 3.1.1.13
   H2O + lanosta-8,24-dien-3beta-yl (9Z)-octadec-9-enoate <=> H+ + Oleate + Lanosterol  (cytosol)

4. lanosterol O-acyltransferase
   Lanosterol + cis-octadec-9-enoyl-coa <=> CoA + lanosta-8,24-dien-3beta-yl (9Z)-octadec-9-enoate  (cytosol)

Subsystem: sterol:steryl ester interconversion (yeast)